R_hominis (behzadk/ParaGEM): Galactose metabolism
Organism: an organism or community that the file does not name
6 reactions and 4 genes.
The model file names no subsystems; reactions are grouped by the subsystem or pathway that their identifiers have in BiGG, VMH, KEGG or MetaCyc, so a group may be only a fragment of its pathway.

1. 6-phospho-beta-galactosidase
   H2O + Lactose-6-phosphate => D-Glucose + D-Galactose 6-phosphate  (cytosol)
   Genes: AEN97245_1

2. Galactose-6-phosphate isomerase
   D-Galactose 6-phosphate <=> D-Tagatose 6-phosphate  (cytosol)

3. Galactose 1 phosphate uridylyltransferase, EC 2.7.7.64
   Alpha-D-Galactose 1-phosphate + H+ + UTP <=> Diphosphate + UDPgalactose  (cytosol)
   Genes: AEN97296_1

4. Raffinose galactohydrolase, EC 3.2.1.22
   H2O + Raffinose => D-Galactose + Sucrose  (cytosol)
   Genes: AEN96404_1

5. Beta-glucuronidase (tryptophanyl)
   H2O + Tryptophanyl-beta-D-glucuronide => D-Glucuronate + H+ + L-Tryptophan  (cytosol)
   Genes: AEN95939_1

6. Glucuronosyltransferase (tryptophanyl)
   L-Tryptophan + UDP-D-glucuronate <=> UDP + Tryptophanyl-beta-D-glucuronide  (cytosol)

Genes: AEN97245_1, AEN97296_1, AEN95939_1, AEN96404_1